Peptidoglycan biosynthesis in Helicobacter pylori oki673
Subsystem of 1382925.3 (emmamglass/PATHGENN), a genome-scale metabolic model of Helicobacter pylori oki673. It holds 6 reactions and 8 genes.
The model file names no subsystems; reactions are grouped by the subsystem or pathway that their identifiers have in BiGG, VMH, KEGG or MetaCyc, so a group may be only a fragment of its pathway.
Gene identifiers with a prefix, such as hcm:HCD_02085, appear to be sequence matches in KEGG and can belong to other species.

- Bactoprenyl diphosphate + H2O -> Undecaprenylphosphate + Phosphate + 2 H+ in the cytosol. Undecaprenyl-diphosphate phosphohydrolase (EC 3.6.1.27), encoded by hcm:HCD_02085 or hpyd:HPOKI128_04090 or cari:FNU76_10650.
- UDPMurAc(oyl-L-Ala-D-gamma-Glu-L-Lys-D-Ala-D-Ala) + Undecaprenylphosphate <-> MurAc(oyl-L-Ala-D-gamma-Glu-L-Lys-D-Ala-D-Ala)-diphospho- undecaprenol + UMP in the cytosol. Udpmurac(Oyl-L-Ala-D-Gamma-Glu-L-Lys-D-Ala-D-Ala):Undecaprenyl-Phosphate Phospho-N-Acetylmuramoyl-Pentapeptide-Transferase (EC 2.7.8.13), encoded by hpye:HPOKI154_02685.
- UDP-N-acetylmuramoyl-L-alanyl-D-glutamyl-6-carboxy-L-lysyl-D-alanyl- D-alanine + Undecaprenylphosphate <-> Undecaprenyl-diphospho-N-acetylmuramoyl-L-alanyl-D-glutamyl-meso-2-6-diaminopimeloyl-D-alanyl-D-alanine + UMP in the cytosol. Udp-N-Acetylmuramoyl-L-Alanyl-Gamma-D-Glutamyl-Meso-2,6-Diaminopimeloyl-D-Alanyl-D-Alanine:Undecaprenyl-Phosphate Phospho-N-Acetylmuramoyl-Pentapeptide-Transferase (EC 2.7.8.13), encoded by hpye:HPOKI154_02685.
- Undecaprenyl-diphospho-N-acetylmuramoyl-L-alanyl-D-glutamyl-meso-2-6-diaminopimeloyl-D-alanyl-D-alanine + UDP-N-acetylglucosamine <-> Undecaprenyl-diphospho-N-acetylmuramoyl--N-acetylglucosamine-L-ala-D-glu-meso-2-6-diaminopimeloyl-D-ala-D-ala + UDP in the cytosol. Udp-N-Acetyl-D-Glucosamine:Undecaprenyl-Diphospho-N-Acetylmuramoyl-L-Alanyl-Gamma-D-Glutamyl-Meso-2,6-Diaminopimeloyl-D-Alanyl-D-Alanine 4-Beta-N-Acetylglucosaminlytransferase (EC 2.4.1.227), encoded by hpye:HPOKI154_05760.
- UDP-N-acetylglucosamine + MurAc(oyl-L-Ala-D-gamma-Glu-L-Lys-D-Ala-D-Ala)-diphospho- undecaprenol <-> Undecaprenyl-diphospho-N-acetylmuramoyl-(N-acetylglucosamine)-L-alanyl-gamma-D-glutamyl-L-lysyl-D-alanyl-D-alanine + UDP in the cytosol. Udp-N-Acetyl-D-Glucosamine:N-Acetyl-Alpha-D-Muramyl(Oyl-L-Ala-Gamma-D-Glu-L-Lys-D-Ala-D-Ala)-Diphosphoundecaprenol 4-Beta-N-Acetylglucosaminlytransferase (EC 2.4.1.227), encoded by hpye:HPOKI154_05760.
- UDP-N-acetylmuramoyl-L-alanyl-D-glutamyl-L-lysine + ATP + Ala-Ala <-> UDP-N-acetylmuramoyl-L-alanyl-D-glutamyl-L-lysyl-D-alanyl-D-alanine + ADP + Phosphate + H+ in the cytosol. Udp-N-Acetylmuramoyl-L-Alanyl-D-Glutamyl-L-Lysine:Alanyl-D-Alanine Ligase (Adp-Forming) (EC 6.3.2.10), encoded by upv:EJN92_15375 or hmo:HM1_1592 or hpyg:HPOKI673_03735.

Genes: hcm:HCD_02085, hpyd:HPOKI128_04090, cari:FNU76_10650, hpye:HPOKI154_02685, upv:EJN92_15375, hmo:HM1_1592, hpyg:HPOKI673_03735, hpye:HPOKI154_05760